Starch and sucrose metabolism in Bacteroidales bacterium M1 (metagenomic species pangenome msp_1475)
Subsystem of Gut microbiome atlas model msp_1475, a genome-scale metabolic model of Bacteroidales bacterium M1 (metagenomic species pangenome msp_1475). It holds 15 reactions.
The model file names no subsystems; reactions are grouped by the subsystem or pathway that their identifiers have in BiGG, VMH, KEGG or MetaCyc, so a group may be only a fragment of its pathway.

1. alpha,alpha-Trehalose glucohydrolase (rxn00007), EC 3.2.1.28
   H2O + TRHL → 2 D-Glucose  (cytosol)

2. Amylomaltase (maltotriose) (rxn08126), EC 2.4.1.25
   Maltose + Amylotriose ⇌ D-Glucose + Maltotetraose  (cytosol)

3. Amylomaltase (maltotetraose) (rxn08127), EC 2.4.1.25
   Maltose + Maltotetraose ⇌ D-Glucose + Maltopentaose  (cytosol)

4. Amylomaltase (maltopentaose) (rxn08128), EC 2.4.1.25
   Maltose + Maltopentaose ⇌ D-Glucose + Maltohexaose  (cytosol)

5. beta-D-Glucoside glucohydrolase (rxn00020), EC 3.2.1.21
   H2O + CELB → 2 beta-D-Glucose  (cytosol)

6. 1,4-beta-D-Glucan glucohydrolase (rxn00222), EC 3.2.1.74, 3.2.1.21
   H2O + CELB → 2 D-Glucose  (cytosol)

7. UDPglucuronate 4-epimerase (rxn01008), EC 5.1.3.6
   UDPglucuronate ⇌ UDPgalacturonate  (cytosol)

8. beta-D-Glucose 1-phosphate 1,6-phosphomutase (rxn01967), EC 5.4.2.6
   beta-D-Glucose 1-phosphate ⇌ beta-D-Glucose 6-phosphate  (cytosol)

9. Dextrin 6-alpha-D-glucanohydrolase (rxn06094), EC 3.2.1.33
   H2O + Starch → D-Glucose + Amylose  (cytosol)

10. 1,4-alpha-D-Glucan:orthophosphate alpha-D-glucosyltransferase (rxn06096), EC 2.4.1.1
   Phosphate + H+ + Starch ⇌ Glucose-1-phosphate + Amylose  (cytosol)

11. ATP:alpha-D-glucose-1-phosphate adenyltransferase (rxn00695), EC 2.7.7.27
   ATP + Glucose-1-phosphate ⇌ PPi + ADPglucose  (cytosol)

12. Cyclomaltodextrin dextrin-hydrolase (decyclizing) (rxn06316), EC 3.2.1.54
   H2O + Cyclomaltodextrin → Maltodextrin  (cytosol)

13. D-Glucoside glucohydrolase (rxn06403), EC 3.2.1.21
   H2O + D-Glucoside → D-Glucose + ROH  (cytosol)

14. 1,4-alpha-D-Glucan maltohydrolase (rxn06097), EC 3.2.1.2
   Starch → 4 D-Glucose + Maltose  (cytosol)

15. alpha-D-Glucoside glucohydrolase (rxn00022), EC 3.2.1.20
   H2O + Maltose → 2 D-Glucose  (cytosol)